# Metabolic pathways - Polynucleobacter sp. SHI2 (part 6 of 6)
KEGG pathway poly01100
Organism: Polynucleobacter sp. SHI2 (Prokaryotes > Bacteria > Betaproteobacteria > Polynucleobacter)
Genes are placed on KEGG's reference pathway by orthology. The organism may not use every step.

## Further reactions
  O-Succinyl-L-homoserine <=> L-Homocysteine. O-Succinyl-L-homoserine + Hydrogen sulfide <=> L-Homocysteine + Succinate (R01288, EC 2.5.1.-). Catalysed by O-succinylhomoserine sulfhydrylase: metZ (PSHI2_12680).
  (Indol-3-yl)acetamide <=> Indole-3-acetate. (Indol-3-yl)acetamide + H2O <=> Indole-3-acetate + Ammonia (R03096, EC 3.5.1.4). Catalysed by amidase: PSHI2_03530, PSHI2_13140.
  3-Oxoadipyl-CoA <=> 3-Oxoadipate. Succinyl-CoA + 3-Oxoadipate <=> Succinate + 3-Oxoadipyl-CoA (R02990, EC 2.8.3.6). Catalysed by 3-oxoadipate CoA-transferase, alpha subunit: pcaI (PSHI2_13020); 3-oxoadipate CoA-transferase, beta subunit: catJ (PSHI2_13010).
  3-Hydroxyanthranilate <=> Cinnavalininate. 2 3-Hydroxyanthranilate + 4 Oxygen <=> Cinnavalininate + 2 Superoxide + 2 Hydrogen peroxide + 2 H+ (R02670, EC 1.11.1.21). Catalysed by catalase-peroxidase: katG.
  Nicotinate D-ribonucleotide <=> Nicotinate D-ribonucleoside. Nicotinate D-ribonucleotide + H2O <=> Nicotinate D-ribonucleoside + Orthophosphate (R03346, EC 3.1.3.5). Catalysed by 5'-nucleotidase: PSHI2_21930; 5'/3'-nucleotidase: surE.
  NAD+ <=> NADP+. ATP + NAD+ <=> ADP + NADP+ (R00104, EC 2.7.1.23). Catalysed by NAD+ kinase: nadK (PSHI2_20390).
  NAD+ <=> NADP+. NADPH + NAD+ + H+ <=> NADP+ + NADH + H+ (R13176, EC 7.1.1.1). Catalysed by proton-translocating NAD(P)+ transhydrogenase subunit alpha: PSHI2_20660, pntAB (PSHI2_20670); proton-translocating NAD(P)+ transhydrogenase subunit beta: pntB (PSHI2_20680).
  dGDP <=> dGTP. dGTP + Pyruvate <=> dGDP + Phosphoenolpyruvate (R01858, EC 2.7.1.40). Catalysed by pyruvate kinase: pyk.
  dGDP <=> dGMP. ATP + dGMP <=> ADP + dGDP (R02090, EC 2.7.4.8). Catalysed by guanylate kinase: gmk.
  dCDP <=> dCMP. ATP + dCMP <=> ADP + dCDP (R01665, EC 2.7.4.25). Catalysed by CMP/dCMP kinase: cmk.
  L-Alanine <=> Pyruvate. L-Alanine + NAD+ + H2O <=> Pyruvate + Ammonia + NADH + H+ (R00396, EC 1.4.1.1). Catalysed by alanine dehydrogenase: ald (PSHI2_06050).
  L-Alanine <=> D-Alanine (R00401, EC 5.1.1.1). Catalysed by alanine racemase: dadB (PSHI2_11590).
  Formate <=> CO2. Formate + NAD+ <=> H+ + CO2 + NADH (R00519, EC 1.17.1.9). Catalysed by formate dehydrogenase major subunit: fdhA (PSHI2_05810); formate dehydrogenase iron-sulfur subunit: fdhB (PSHI2_05820); formate dehydrogenase subunit gamma: fdhC (PSHI2_05840).
  4-Guanidinobutanamide <=> 4-Guanidinobutanoate. 4-Guanidinobutanamide + H2O <=> 4-Guanidinobutanoate + Ammonia (R03180, EC 3.5.1.4). Catalysed by amidase: PSHI2_03530, PSHI2_13140.
  Indole <=> L-Tryptophan. L-Serine + Indole <=> L-Tryptophan + H2O (R00674, EC 4.2.1.20). Catalysed by tryptophan synthase alpha chain: trpA; tryptophan synthase beta chain: trpB.
  Pyridoxal phosphate <=> Pyridoxamine phosphate. Pyridoxamine phosphate + H2O + Oxygen <=> Pyridoxal phosphate + Ammonia + Hydrogen peroxide (R00277, EC 1.4.3.5). Catalysed by pyridoxamine 5'-phosphate oxidase: pdxH.
  D-Gluconic acid <=> D-Glucono-1,5-lactone. D-Glucono-1,5-lactone + H2O <=> D-Gluconic acid (R01519, EC 3.1.1.17). Catalysed by gluconolactonase: PSHI2_17880.
  3-Hydroxy-9,10-secoandrosta-1,3,5(10)-triene-9,17-dione <=> 3,4-Dihydroxy-9,10-secoandrosta-1,3,5(10)-triene-9,17-dione. 3-Hydroxy-9,10-secoandrosta-1,3,5(10)-triene-9,17-dione + Reduced FMN + Oxygen <=> 3,4-Dihydroxy-9,10-secoandrosta-1,3,5(10)-triene-9,17-dione + FMN + H2O (R09819, EC 1.14.14.12). Catalysed by 3-hydroxy-9,10-secoandrosta-1,3,5(10)-triene-9,17-dione monooxygenase: PSHI2_11170.
  5-Methylbarbiturate <=> 3-Oxo-3-ureidoisobutyrate. 5-Methylbarbiturate + H2O <=> 3-Oxo-3-ureidoisobutyrate (R10777, EC 3.5.2.1). Catalysed by barbiturase: PSHI2_04660.
  Thymine <=> Thymidine. Thymidine + Orthophosphate <=> Thymine + 2-Deoxy-D-ribose 1-phosphate (R01570, EC 2.4.2.2). Catalysed by purine/pyrimidine-nucleoside phosphorylase: PSHI2_20170.
  Thymidine <=> dTMP. dTMP + H2O <=> Thymidine + Orthophosphate (R01569, EC 3.1.3.5). Catalysed by 5'-nucleotidase: PSHI2_21930; 5'/3'-nucleotidase: surE.
  7,8-Diaminononanoate <=> 8-Amino-7-(carboxyamino)nonanoate. 7,8-Diaminononanoate + CO2 <=> 8-Amino-7-(carboxyamino)nonanoate (R12933, EC 6.3.3.3). Catalysed by dethiobiotin synthetase: bioD.
  3-Hydroxypimeloyl-CoA <=> 3-Oxopimeloyl-CoA. 3-Hydroxypimeloyl-CoA + NAD+ <=> 3-Oxopimeloyl-CoA + NADH + H+ (R05305, EC 1.1.1.35). Catalysed by 3-hydroxyacyl-CoA dehydrogenase: PSHI2_12070.
  3-Oxopimeloyl-CoA <=> Glutaryl-CoA. 3-Oxopimeloyl-CoA + CoA <=> Glutaryl-CoA + Acetyl-CoA (R05586, EC 2.3.1.16). Catalysed by acetyl-CoA acyltransferase: PSHI2_12080.
  Biotin <=> Biotinyl-5'-AMP. ATP + Biotin <=> Diphosphate + Biotinyl-5'-AMP (R01074, EC 6.3.4.15). Catalysed by BirA family transcriptional regulator, biotin operon repressor / biotin---[acetyl-CoA-carboxylase] ligase: birA (PSHI2_22620).
  Biotinyl-5'-AMP <=> Holo-[carboxylase]. Biotinyl-5'-AMP + Apo-[carboxylase] <=> AMP + Holo-[carboxylase] (R05145, EC 6.3.4.15). Catalysed by BirA family transcriptional regulator, biotin operon repressor / biotin---[acetyl-CoA-carboxylase] ligase: birA.
  HCO3- <=> CO2. HCO3- + H+ <=> CO2 + H2O (R10092, EC 4.2.1.1). Catalysed by carbonic anhydrase: PSHI2_22810.
  4a-Hydroxytetrahydrobiopterin <=> Dihydrobiopterin. 4a-Hydroxytetrahydrobiopterin <=> Dihydrobiopterin + H2O (R04734, EC 4.2.1.96). Catalysed by 4a-hydroxytetrahydrobiopterin dehydratase: PSHI2_07990.
  Tetrahydrobiopterin <=> 7,8-Dihydrobiopterin. Tetrahydrobiopterin + NADP+ <=> 7,8-Dihydrobiopterin + NADPH + H+ (R11765, EC 1.5.1.3). Catalysed by dihydrofolate reductase: folA.
  O-Acetyl-L-serine <=> S-Sulfo-L-cysteine. O-Acetyl-L-serine + Thiosulfate <=> S-Sulfo-L-cysteine + Acetate (R03132, EC 2.5.1.144). Catalysed by S-sulfo-L-cysteine synthase (O-acetyl-L-serine-dependent): cysM (PSHI2_14900).
  1-Hydroxy-1,2-dihydrolycopene <=> 3,4-Dihydroanhydrorhodovibrin. 1-Hydroxy-1,2-dihydrolycopene + S-Adenosyl-L-methionine <=> 3,4-Dihydroanhydrorhodovibrin + S-Adenosyl-L-homocysteine (R07527, EC 2.1.1.210). Catalysed by demethylspheroidene O-methyltransferase: PSHI2_19390.
  3,4-Dihydroanhydrorhodovibrin <=> 3',4'-Dihydrorhodovibrin. 3,4-Dihydroanhydrorhodovibrin + H2O <=> 3',4'-Dihydrorhodovibrin (R07528, EC 4.2.1.131). Catalysed by carotenoid 1,2-hydratase: PSHI2_19260.
  3',4'-Dihydrorhodovibrin <=> 3,4,3',4'-Tetrahydrospirilloxanthin. 3',4'-Dihydrorhodovibrin + S-Adenosyl-L-methionine <=> 3,4,3',4'-Tetrahydrospirilloxanthin + S-Adenosyl-L-homocysteine (R07529, EC 2.1.1.210). Catalysed by demethylspheroidene O-methyltransferase: PSHI2_19390.
  Reduced FMN <=> Prenylated FMNH2. Dimethylallyl phosphate + Reduced FMN <=> Prenylated FMNH2 + Orthophosphate (R11225, EC 2.5.1.129). Catalysed by flavin prenyltransferase: ubiX.
  2-Hydroxy-5-carboxymethylmuconate semialdehyde <=> 5-Carboxymethyl-2-hydroxymuconate. 2-Hydroxy-5-carboxymethylmuconate semialdehyde + NADP+ + H2O <=> 5-Carboxymethyl-2-hydroxymuconate + NADPH + H+ (R04419, EC 1.1.1.312). Catalysed by 2-hydroxy-4-carboxymuconate semialdehyde hemiacetal dehydrogenase: PSHI2_17670.
  Molybdoenzyme molybdenum cofactor <=> Guanylyl molybdenum cofactor. Molybdoenzyme molybdenum cofactor + GTP <=> Guanylyl molybdenum cofactor + Diphosphate (R11581, EC 2.7.7.77). Catalysed by molybdenum cofactor guanylyltransferase: mobA (PSHI2_14560).
  Propanoate <=> Propanoyl-CoA. ATP + Propanoate + CoA <=> AMP + Diphosphate + Propanoyl-CoA (R00925, EC 6.2.1.1, 6.2.1.17). Catalysed by acetyl-CoA synthetase: acsA; propionyl-CoA synthetase: prpE (PSHI2_06750).
  Propanoate <=> Propanoyl phosphate. ATP + Propanoate <=> ADP + Propanoyl phosphate (R01353, EC 2.7.2.1). Catalysed by acetate kinase: ackA.
  myo-Inositol 4-phosphate <=> myo-Inositol. myo-Inositol 4-phosphate + H2O <=> myo-Inositol + Orthophosphate (R01186, EC 3.1.3.25). Catalysed by myo-inositol-1(or 4)-monophosphatase: suhB.
  Putrescine <=> N-Acetylputrescine. Acetyl-CoA + Putrescine <=> CoA + N-Acetylputrescine (R01154, EC 2.3.1.57). Catalysed by diamine N-acetyltransferase: PSHI2_14240.
  N-Methylhydantoin <=> N-Carbamoylsarcosine. ATP + N-Methylhydantoin + 2 H2O <=> ADP + Orthophosphate + N-Carbamoylsarcosine (R03187, EC 3.5.2.14). Catalysed by N-methylhydantoinase A: PSHI2_04940; N-methylhydantoinase B: PSHI2_04950.
  Parapyruvate <=> Pyruvate. Parapyruvate <=> 2 Pyruvate (R00008, EC 4.1.3.17). Catalysed by 4-hydroxy-4-methyl-2-oxoglutarate aldolase: PSHI2_17630.
  sn-Glycerol 3-phosphate <=> Glycerone phosphate. sn-Glycerol 3-phosphate + NAD+ <=> Glycerone phosphate + NADH + H+ (R00842, EC 1.1.1.94). Catalysed by glycerol-3-phosphate dehydrogenase (NAD(P)+): gpsA (PSHI2_22390).
  sn-Glycerol 3-phosphate <=> Glycerone phosphate. sn-Glycerol 3-phosphate + NADP+ <=> Glycerone phosphate + NADPH + H+ (R00844, EC 1.1.1.94). Catalysed by glycerol-3-phosphate dehydrogenase (NAD(P)+): gpsA.
  sn-Glycerol 3-phosphate <=> 1-Acyl-sn-glycerol 3-phosphate. Acyl phosphate + sn-Glycerol 3-phosphate <=> 1-Acyl-sn-glycerol 3-phosphate + Orthophosphate (R12241, EC 2.3.1.275). Catalysed by acyl phosphate:glycerol-3-phosphate acyltransferase: plsY (PSHI2_03470).
  1,2-Diacyl-sn-glycerol <=> Phosphatidate. ATP + 1,2-Diacyl-sn-glycerol <=> ADP + Phosphatidate (R02240, EC 2.7.1.107). Catalysed by diacylglycerol kinase (ATP): PSHI2_06950.
  CDP-diacylglycerol <=> Phosphatidylglycerophosphate. CDP-diacylglycerol + sn-Glycerol 3-phosphate <=> CMP + Phosphatidylglycerophosphate (R01801, EC 2.7.8.5). Catalysed by CDP-diacylglycerol---glycerol-3-phosphate 3-phosphatidyltransferase: pgsA (PSHI2_14270).
  Phosphatidylglycerophosphate <=> Phosphatidylglycerol. Phosphatidylglycerophosphate + H2O <=> Phosphatidylglycerol + Orthophosphate (R02029, EC 3.1.3.27). Catalysed by phosphatidylglycerophosphatase A: PSHI2_02360.
  D-Glucose 6-phosphate <=> D-Fructose 6-phosphate (R00771, EC 5.3.1.9). Catalysed by glucose-6-phosphate isomerase: pgi.
  Glutathione <=> Cys-Gly. Glutathione + H2O <=> Cys-Gly + L-Glutamate (R00494, EC 3.4.19.13). Catalysed by gamma-glutamyltranspeptidase / glutathione hydrolase: PSHI2_04090, ggt (PSHI2_21260).
  Cys-Gly <=> Glycine + L-Cysteine. Cys-Gly + H2O <=> L-Cysteine + Glycine (R00899, EC 3.4.11.1, 3.4.11.2). Catalysed by leucyl aminopeptidase: pepA (PSHI2_05580); aminopeptidase N: pepN (PSHI2_06090).
  Glutathione <=> (5-L-Glutamyl)-L-amino acid. Glutathione + L-Amino acid <=> Cys-Gly + (5-L-Glutamyl)-L-amino acid (R01262, EC 2.3.2.2). Catalysed by gamma-glutamyltranspeptidase / glutathione hydrolase: PSHI2_04090, ggt.
  Glutathione <=> R-S-Glutathione. RX + Glutathione <=> Halide + R-S-Glutathione (R03522, EC 2.5.1.18). Catalysed by glutathione S-transferase: PSHI2_03700.
  R-S-Glutathione <=> R-S-Cysteinylglycine. R-S-Glutathione + H2O <=> R-S-Cysteinylglycine + L-Glutamate (R03916, EC 2.3.2.2). Catalysed by gamma-glutamyltranspeptidase / glutathione hydrolase: PSHI2_04090, ggt.
  R-S-Cysteinylglycine <=> S-Substituted L-cysteine. R-S-Cysteinylglycine + H2O <=> S-Substituted L-cysteine + Glycine (R04951, EC 3.4.11.1, 3.4.11.2). Catalysed by leucyl aminopeptidase: pepA; aminopeptidase N: pepN.
  Glutathione disulfide <=> Glutathione. Hydrogen peroxide + 2 Glutathione <=> Glutathione disulfide + 2 H2O (R00274, EC 1.11.1.9). Catalysed by glutathione peroxidase: bsaA (PSHI2_09660), PSHI2_22660.
  Glutathione disulfide <=> Glutathione. 2 Glutathione + ROOH <=> Glutathione disulfide + H2O + ROH (R12578, EC 1.11.1.27). Catalysed by glutaredoxin/glutathione-dependent peroxiredoxin: PSHI2_01870.
  (R)-2,3-Dihydroxypropane-1-sulfonate <=> (2R)-3-Sulfolactate. (R)-2,3-Dihydroxypropane-1-sulfonate + 2 NAD+ + H2O <=> (2R)-3-Sulfolactate + 2 NADH + 2 H+ (R09545, EC 1.1.1.308). Catalysed by sulfopropanediol 3-dehydrogenase: hisD_2 (PSHI2_04600).
  Nitroalkane <=> Nitrite. Ethylnitronate + Oxygen + Reduced FMN <=> Acetaldehyde + Nitrite + FMN + H2O (R00025, EC 1.13.12.16). Catalysed by nitronate monooxygenase: PSHI2_17750.
  (R)-Malate <=> Pyruvate. (R)-Malate + NAD+ <=> Pyruvate + CO2 + NADH + H+ (R00215, EC 1.1.1.83). Catalysed by tartrate dehydrogenase/decarboxylase / D-malate dehydrogenase: PSHI2_06630.
  4-Carboxy-4-hydroxy-2-oxoadipate <=> Oxaloacetate. 4-Carboxy-4-hydroxy-2-oxoadipate <=> Oxaloacetate + Pyruvate (R00350, EC 4.1.3.17). Catalysed by 4-hydroxy-4-methyl-2-oxoglutarate aldolase: PSHI2_17630.
  ITP <=> IMP. ITP + H2O <=> IMP + Diphosphate (R00720, EC 3.6.1.66). Catalysed by XTP/dITP diphosphohydrolase: PSHI2_16540.
  ITP <=> IDP. ATP + IDP <=> ADP + ITP (R00722, EC 2.7.4.6). Catalysed by nucleoside-diphosphate kinase: ndk.
  ADP-ribose <=> D-Ribose 5-phosphate. ADP-ribose + H2O <=> AMP + D-Ribose 5-phosphate (R01054, EC 3.6.1.13, 3.6.1.-). Catalysed by ADP-ribose diphosphatase: PSHI2_06590.
  Acyl-[acyl-carrier protein] <=> trans-2,3-Dehydroacyl-[acyl-carrier protein]. Acyl-[acyl-carrier protein] + NADP+ <=> trans-2,3-Dehydroacyl-[acyl-carrier protein] + NADPH + H+ (R01404, EC 1.3.1.10). Catalysed by enoyl-[acyl-carrier protein] reductase I: fabI, PSHI2_16640.
  Cob(I)alamin <=> Cobamide coenzyme. ATP + Cob(I)alamin <=> Triphosphate + Cobamide coenzyme (R01492, EC 2.5.1.17). Catalysed by cob(I)alamin adenosyltransferase: PSHI2_20460.
  Deoxycytidine <=> dCMP. dCMP + H2O <=> Deoxycytidine + Orthophosphate (R01664, EC 3.1.3.5). Catalysed by 5'-nucleotidase: PSHI2_21930; 5'/3'-nucleotidase: surE.
  Butanoic acid <=> Butanoyl-CoA. Butanoyl-CoA + Acetate <=> Butanoic acid + Acetyl-CoA (R01179, EC 2.8.3.8). Catalysed by acetate CoA/acetoacetate CoA-transferase alpha subunit: PSHI2_16600; acetate CoA/acetoacetate CoA-transferase beta subunit: PSHI2_16590.
  Pyridoxal <=> Pyridoxamine. Pyridoxamine + H2O + Oxygen <=> Pyridoxal + Ammonia + Hydrogen peroxide (R01710, EC 1.4.3.5). Catalysed by pyridoxamine 5'-phosphate oxidase: pdxH.
  Pyridoxal <=> Pyridoxine. Pyridoxine + Oxygen <=> Pyridoxal + Hydrogen peroxide (R01711, EC 1.4.3.5). Catalysed by pyridoxamine 5'-phosphate oxidase: pdxH.
  (R)-S-Lactoylglutathione <=> (R)-Lactate. (R)-S-Lactoylglutathione + H2O <=> Glutathione + (R)-Lactate (R01736, EC 3.1.2.6). Catalysed by hydroxyacylglutathione hydrolase: PSHI2_00310, gloB (PSHI2_06730).
  2-Keto-D-gluconic acid <=> D-Gluconic acid. D-Gluconic acid + NADP+ <=> 2-Keto-D-gluconic acid + NADPH + H+ (R01739, EC 1.1.1.215). Catalysed by glyoxylate/hydroxypyruvate/2-ketogluconate reductase: PSHI2_14590.
  O-Acetyl-L-homoserine <=> L-Homoserine. Acetyl-CoA + L-Homoserine <=> CoA + O-Acetyl-L-homoserine (R01776, EC 2.3.1.31). Catalysed by homoserine O-acetyltransferase/O-succinyltransferase: metX.
  Nicotinamide-beta-riboside <=> Nicotinamide D-ribonucleotide. Nicotinamide D-ribonucleotide + H2O <=> Nicotinamide-beta-riboside + Orthophosphate (R02323, EC 3.1.3.5). Catalysed by 5'-nucleotidase: PSHI2_21930; 5'/3'-nucleotidase: surE.
  Nicotinamide D-ribonucleotide <=> NAD+. ATP + Nicotinamide D-ribonucleotide <=> Diphosphate + NAD+ (R00137, EC 2.7.7.18). Catalysed by nicotinate-nucleotide adenylyltransferase: nadD.
  Nicotinamide D-ribonucleotide <=> Nicotinate D-ribonucleotide. Nicotinamide D-ribonucleotide + H2O <=> Nicotinate D-ribonucleotide + Ammonia (R02322, EC 3.5.1.42). Catalysed by nicotinamide-nucleotide amidase: PSHI2_02350.
  Deoxyuridine <=> dUMP. dUMP + H2O <=> Deoxyuridine + Orthophosphate (R02102, EC 3.1.3.5). Catalysed by 5'-nucleotidase: PSHI2_21930; 5'/3'-nucleotidase: surE.
  (R)-S-Lactoylglutathione <=> Methylglyoxal. (R)-S-Lactoylglutathione <=> Glutathione + Methylglyoxal (R02530, EC 4.4.1.5). Catalysed by lactoylglutathione lyase: PSHI2_11530, gloA (PSHI2_11960).
  beta-D-Fructose 6-phosphate <=> alpha-D-Glucose 6-phosphate. alpha-D-Glucose 6-phosphate <=> beta-D-Fructose 6-phosphate (R02740, EC 5.3.1.9). Catalysed by glucose-6-phosphate isomerase: pgi.
  3-Oxoacyl-[acyl-carrier protein] <=> (3R)-3-Hydroxyacyl-[acyl-carrier protein]. (3R)-3-Hydroxyacyl-[acyl-carrier protein] + NADP+ <=> 3-Oxoacyl-[acyl-carrier protein] + NADPH + H+ (R02767, EC 1.1.1.100). Catalysed by 3-oxoacyl-[acyl-carrier protein] reductase: PSHI2_02790, PSHI2_06290, PSHI2_10950, fabG.
  (3R)-3-Hydroxyacyl-[acyl-carrier protein] <=> trans-2,3-Dehydroacyl-[acyl-carrier protein]. (3R)-3-Hydroxyacyl-[acyl-carrier protein] <=> trans-2,3-Dehydroacyl-[acyl-carrier protein] + H2O (R10208, EC 4.2.1.59). Catalysed by 3-hydroxyacyl-[acyl-carrier-protein] dehydratase: fabZ.
  UDP-N-acetylmuramoyl-L-alanine <=> UDP-N-acetylmuramoyl-L-alanyl-D-glutamate. ATP + UDP-N-acetylmuramoyl-L-alanine + D-Glutamate <=> ADP + Orthophosphate + UDP-N-acetylmuramoyl-L-alanyl-D-glutamate (R02783, EC 6.3.2.9). Catalysed by UDP-N-acetylmuramoylalanine--D-glutamate ligase: murD (PSHI2_01790).
  UDP-N-acetylmuramoyl-L-alanyl-gamma-D-glutamyl-L-lysine <=> UDPMurNAc(oyl-L-Ala-D-gamma-Glu-L-Lys-D-Ala-D-Ala). ATP + UDP-N-acetylmuramoyl-L-alanyl-gamma-D-glutamyl-L-lysine + D-Alanyl-D-alanine <=> ADP + Orthophosphate + UDPMurNAc(oyl-L-Ala-D-gamma-Glu-L-Lys-D-Ala-D-Ala) (R04573, EC 6.3.2.10). Catalysed by UDP-N-acetylmuramoyl-tripeptide--D-alanyl-D-alanine ligase: murF.
  UDPMurNAc(oyl-L-Ala-D-gamma-Glu-L-Lys-D-Ala-D-Ala) <=> MurAc(oyl-L-Ala-D-gamma-Glu-L-Lys-D-Ala-D-Ala)-diphospho-undecaprenol. UDPMurNAc(oyl-L-Ala-D-gamma-Glu-L-Lys-D-Ala-D-Ala) + di-trans,poly-cis-Undecaprenyl phosphate <=> UMP + MurAc(oyl-L-Ala-D-gamma-Glu-L-Lys-D-Ala-D-Ala)-diphospho-undecaprenol (R05629, EC 2.7.8.13). Catalysed by phospho-N-acetylmuramoyl-pentapeptide-transferase: mraY.
  MurAc(oyl-L-Ala-D-gamma-Glu-L-Lys-D-Ala-D-Ala)-diphospho-undecaprenol <=> Undecaprenyl-diphospho-N-acetylmuramoyl-(N-acetylglucosamine)-L-alanyl-gamma-D-glutamyl-L-lysyl-D-alanyl-D-alanine. MurAc(oyl-L-Ala-D-gamma-Glu-L-Lys-D-Ala-D-Ala)-diphospho-undecaprenol + UDP-N-acetyl-alpha-D-glucosamine <=> Undecaprenyl-diphospho-N-acetylmuramoyl-(N-acetylglucosamine)-L-alanyl-gamma-D-glutamyl-L-lysyl-D-alanyl-D-alanine + UDP (R05662, EC 2.4.1.227). Catalysed by UDP-N-acetylglucosamine--N-acetylmuramyl-(pentapeptide) pyrophosphoryl-undecaprenol N-acetylglucosamine transferase: murG.
  XTP <=> Xanthosine 5'-phosphate. XTP + H2O <=> Xanthosine 5'-phosphate + Diphosphate (R02720, EC 3.6.1.66). Catalysed by XTP/dITP diphosphohydrolase: PSHI2_16540.
  Pantetheine <=> Pantetheine 4'-phosphate. ATP + Pantetheine <=> ADP + Pantetheine 4'-phosphate (R02971, EC 2.7.1.33). Catalysed by type III pantothenate kinase: coaX.
  Reduced coenzyme F420 <=> Coenzyme F420. Coenzyme F420 + Hydrogen <=> Reduced coenzyme F420 (R03025, EC 1.12.98.1). Catalysed by coenzyme F420 hydrogenase subunit beta: PSHI2_19000.
  UDP-N-acetylmuramoyl-L-alanine <=> UDP-N-acetylmuramate. ATP + UDP-N-acetylmuramate + L-Alanine <=> ADP + Orthophosphate + UDP-N-acetylmuramoyl-L-alanine (R03193, EC 6.3.2.8). Catalysed by UDP-N-acetylmuramate--alanine ligase: murC (PSHI2_01820).
  2-Carboxy-2,5-dihydro-5-oxofuran-2-acetate <=> 2-Oxo-2,3-dihydrofuran-5-acetate. 2-Carboxy-2,5-dihydro-5-oxofuran-2-acetate <=> 2-Oxo-2,3-dihydrofuran-5-acetate + CO2 (R03470, EC 4.1.1.44). Catalysed by 4-carboxymuconolactone decarboxylase: PSHI2_06070.
  3'-AMP <=> Adenosine. 3'-AMP + H2O <=> Adenosine + Orthophosphate (R01562, EC 3.1.3.6). Catalysed by 5'/3'-nucleotidase: surE.
  3'-UMP <=> Uridine. 3'-UMP + H2O <=> Uridine + Orthophosphate (R01877, EC 3.1.3.6). Catalysed by 5'/3'-nucleotidase: surE.
  Cyanate <=> Carbamate. Cyanate + H+ + HCO3- <=> CO2 + Carbamate (R03546, EC 4.2.1.104). Catalysed by cyanate lyase: cynS (PSHI2_17500).
  Carbamate <=> Carbamoyl phosphate. ATP + Carbamate <=> ADP + Carbamoyl phosphate (R01395, EC 6.3.5.5). Catalysed by carbamoyl-phosphate synthase large subunit: carB; carbamoyl-phosphate synthase small subunit: carA.
  Hydrogen selenide <=> Selenophosphoric acid. ATP + Hydrogen selenide + H2O <=> AMP + Selenophosphoric acid + Orthophosphate (R03595, EC 2.7.9.3). Catalysed by selenide, water dikinase: selD (PSHI2_18100).
  Glutaminyl-tRNA <=> L-Glutamine. ATP + L-Glutamine + tRNA(Gln) <=> AMP + Diphosphate + Glutaminyl-tRNA (R03652, EC 6.1.1.18). Catalysed by glutaminyl-tRNA synthetase: glnS (PSHI2_19890).
  Phylloquinone <=> Phylloquinol. Phylloquinone + NADH + H+ <=> Phylloquinol + NAD+ (R03816, EC 1.6.5.2). Catalysed by NAD(P)H dehydrogenase (quinone): PSHI2_15900.
  Glutaminyl-tRNA <=> L-Glutamyl-tRNA(Gln). Glutaminyl-tRNA + L-Glutamate + Orthophosphate + ADP <=> L-Glutamyl-tRNA(Gln) + L-Glutamine + ATP + H2O (R03905, EC 6.3.5.7). Catalysed by aspartyl-tRNA(Asn)/glutamyl-tRNA(Gln) amidotransferase subunit A: PSHI2_08330, gatA_1 (PSHI2_08910), gatA_2 (PSHI2_23160); aspartyl-tRNA(Asn)/glutamyl-tRNA(Gln) amidotransferase subunit B: gatB (PSHI2_23150); aspartyl-tRNA(Asn)/glutamyl-tRNA(Gln) amidotransferase subunit C: gatC (PSHI2_23170).
  3'-CMP <=> Cytidine. 3'-CMP + H2O <=> Cytidine + Orthophosphate (R02370, EC 3.1.3.6). Catalysed by 5'/3'-nucleotidase: surE.
  3-Hydroxyisovaleryl-CoA <=> 3-Methylcrotonyl-CoA. 3-Hydroxyisovaleryl-CoA <=> 3-Methylcrotonyl-CoA + H2O (R04137, EC 4.2.1.17). Catalysed by enoyl-CoA hydratase: PSHI2_09960.
  (2S,3S)-3-Hydroxy-2-methylbutanoyl-CoA <=> 2-Methylbut-2-enoyl-CoA. (2S,3S)-3-Hydroxy-2-methylbutanoyl-CoA <=> 2-Methylbut-2-enoyl-CoA + H2O (R04204, EC 4.2.1.17). Catalysed by enoyl-CoA hydratase: PSHI2_09960.
  2-Methylbut-2-enoyl-CoA <=> (S)-2-Methylbutanoyl-CoA. (S)-2-Methylbutanoyl-CoA + Acceptor <=> 2-Methylbut-2-enoyl-CoA + Reduced acceptor (R03172, EC 1.3.8.7). Catalysed by acyl-CoA dehydrogenase: PSHI2_04150, PSHI2_12960.
  2-Hydroxy-2-hydropyrone-4,6-dicarboxylate <=> 2-Pyrone-4,6-dicarboxylate. 2-Hydroxy-2-hydropyrone-4,6-dicarboxylate + NAD+ <=> 2-Pyrone-4,6-dicarboxylate + NADH + H+ (R04278, EC 1.1.1.312). Catalysed by 2-hydroxy-4-carboxymuconate semialdehyde hemiacetal dehydrogenase: PSHI2_17670.
  2-Pyrone-4,6-dicarboxylate <=> (1E)-4-Oxobut-1-ene-1,2,4-tricarboxylate. 2-Pyrone-4,6-dicarboxylate + H2O <=> (1E)-4-Oxobut-1-ene-1,2,4-tricarboxylate (R04277, EC 3.1.1.57). Catalysed by 2-pyrone-4,6-dicarboxylate lactonase: PSHI2_03820, PSHI2_17640.
  2-Hydroxy-2-hydropyrone-4,6-dicarboxylate <=> 2-Pyrone-4,6-dicarboxylate. 2-Hydroxy-2-hydropyrone-4,6-dicarboxylate + NADP+ <=> 2-Pyrone-4,6-dicarboxylate + NADPH + H+ (R04279, EC 1.1.1.312). Catalysed by 2-hydroxy-4-carboxymuconate semialdehyde hemiacetal dehydrogenase: PSHI2_17670.
  4-Carboxy-4-hydroxy-2-oxoadipate <=> (1E)-4-Oxobut-1-ene-1,2,4-tricarboxylate. 4-Carboxy-4-hydroxy-2-oxoadipate <=> (1E)-4-Oxobut-1-ene-1,2,4-tricarboxylate + H2O (R04478, EC 4.2.1.83). Catalysed by 4-oxalmesaconate hydratase: fldW (PSHI2_17620).
  L-Selenocystathionine <=> Selenohomocysteine. L-Selenocystathionine + H2O <=> Selenohomocysteine + Ammonia + Pyruvate (R04941, EC 4.4.1.13). Catalysed by cysteine-S-conjugate beta-lyase: PSHI2_16660.
  Selenohomocysteine <=> L-Selenomethionine. Selenohomocysteine + 5-Methyltetrahydropteroyltri-L-glutamate <=> L-Selenomethionine + Tetrahydropteroyltri-L-glutamate (R09365, EC 2.1.1.13). Catalysed by 5-methyltetrahydrofolate--homocysteine methyltransferase: metH1, metH2.
  L-Selenomethionine <=> Selenomethionyl-tRNA(Met). ATP + L-Selenomethionine + tRNA(Met) <=> AMP + Diphosphate + Selenomethionyl-tRNA(Met) (R04773, EC 6.1.1.10). Catalysed by methionyl-tRNA synthetase: metG (PSHI2_05740).
  Guanosine 3'-phosphate <=> Guanosine. Guanosine 3'-phosphate + H2O <=> Guanosine + Orthophosphate (R02148, EC 3.1.3.6). Catalysed by 5'/3'-nucleotidase: surE.
  Chloroacetic acid <=> Glycolate. Chloroacetic acid + H2O <=> Glycolate + Hydrochloric acid (R05287, EC 3.8.1.2, 3.8.1.3). Catalysed by 2-haloacid dehalogenase: dheII (PSHI2_16690); haloacetate dehalogenase: PSHI2_09160.
  Fluorene <=> Fluoren-9-ol. Fluorene + Oxygen + NADH + H+ <=> Fluoren-9-ol + NAD+ + H2O (R05422, EC 1.14.12.12, 1.14.12.-). Catalysed by naphthalene 1,2-dioxygenase ferredoxin component: ndoA.
  cis-2-Chloro-4-carboxymethylenebut-2-en-1,4-olide <=> 2-Chloromaleylacetate. cis-2-Chloro-4-carboxymethylenebut-2-en-1,4-olide + H2O <=> 2-Chloromaleylacetate (R05511, EC 3.1.1.45). Catalysed by carboxymethylenebutenolidase: PSHI2_01980, PSHI2_09420.
  (R,R)-Tartaric acid <=> 2-Hydroxy-3-oxosuccinate. (R,R)-Tartaric acid + NAD+ <=> 2-Hydroxy-3-oxosuccinate + NADH + H+ (R06180, EC 1.1.1.93). Catalysed by tartrate dehydrogenase/decarboxylase / D-malate dehydrogenase: PSHI2_06630.
  Anthracene <=> Anthracene-cis-1,2-dihydrodiol. Anthracene + Oxygen + NADH + H+ <=> Anthracene-cis-1,2-dihydrodiol + NAD+ (R07704, EC 1.14.12.12). Catalysed by naphthalene 1,2-dioxygenase ferredoxin component: ndoA.
  4-Fluoromuconolactone <=> 2-Maleylacetate. 4-Fluoromuconolactone + H2O <=> 2-Maleylacetate + Hydrofluoric acid (R08121, EC 3.1.1.45). Catalysed by carboxymethylenebutenolidase: PSHI2_01980, PSHI2_09420.
  Chlorophyll b <=> Chlorophyllide b. Chlorophyllide b + Phytyl diphosphate <=> Chlorophyll b + Diphosphate (R09067, EC 2.5.1.62). Catalysed by chlorophyll/bacteriochlorophyll a synthase: PSHI2_19060.
  Furfural <=> 2-Furoate. Furfural + H2O + Oxygen <=> 2-Furoate + Hydrogen peroxide (R10212). Catalysed by 5-(hydroxymethyl)furfural/furfural oxidase: PSHI2_16980.
  (S)-2-Aminobutanoate <=> 2-Oxobutanoate. (S)-2-Aminobutanoate + 2-Oxoglutarate <=> 2-Oxobutanoate + L-Glutamate (R10991, EC 2.6.1.42). Catalysed by branched-chain amino acid aminotransferase: ilvE.
  (S)-2-Aminobutanoate <=> gamma-L-Glutamyl-L-2-aminobutyrate. ATP + L-Glutamate + (S)-2-Aminobutanoate <=> ADP + Orthophosphate + gamma-L-Glutamyl-L-2-aminobutyrate (R10993, EC 6.3.2.2). Catalysed by glutamate---cysteine ligase: gshA.
  gamma-L-Glutamyl-L-2-aminobutyrate <=> Ophthalmate. ATP + gamma-L-Glutamyl-L-2-aminobutyrate + Glycine <=> ADP + Orthophosphate + Ophthalmate (R10994, EC 6.3.2.3). Catalysed by glutathione synthase: gshB.
  H. pylori KDO2-lipid IVA <=> Stearoyl-KDO2-lipid IVA. Octadecanoyl-[acyl-carrier protein] + H. pylori KDO2-lipid IVA <=> Stearoyl-KDO2-lipid IVA + Acyl-carrier protein (R12193, EC 2.3.1.-). Catalysed by Kdo2-lipid IVA lauroyltransferase/acyltransferase: PSHI2_22980, PSHI2_22990.
  Acyl-[acyl-carrier protein] <=> Acyl phosphate. Acyl-[acyl-carrier protein] + Orthophosphate <=> Acyl phosphate + Acyl-carrier protein (R12240, EC 2.3.1.274). Catalysed by phosphate acyltransferase: plsX (PSHI2_14460).
  Acyl-[acyl-carrier protein] + Malonyl-[acyl-carrier protein] <=> 3-Oxoacyl-[acyl-carrier protein] + CO2 + Acyl-carrier protein (R02768, EC 2.3.1.179). Catalysed by 3-oxoacyl-[acyl-carrier-protein] synthase II: fabF.

## Other genes on the map
  PSHI2_15170: membrane protein [K00404; EC 7.1.1.9]
  petA (PSHI2_01360): (GenBank) ubiquinol-cytochrome c reductase iron-sulfur subunit [K00411; EC 7.1.1.8]
  petB (PSHI2_01370): ubiquinol-cytochrome c reductase cytochrome b subunit [K00412]
  petC (PSHI2_01380): ubiquinol-cytochrome c reductase cytochrome c1 subunit [K00413]
  PSHI2_20030: aminotransferase [K00507; EC 1.14.19.1]
  atpB-1 (PSHI2_00180): F-type H+-transporting ATPase subunit a [K02108]
  atpF (PSHI2_00200): F-type H+-transporting ATPase subunit b [K02109]
  atpE (PSHI2_00190): F-type H+-transporting ATPase subunit c [K02110]
  atpA (PSHI2_00220): (GenBank) ATP synthase subunit alpha [K02111; EC 7.1.2.2, 7.2.2.1]
  atpD (PSHI2_00240): (GenBank) ATP synthase subunit beta [K02112; EC 7.1.2.2, 7.2.2.1]
  atpH (PSHI2_00210): F-type H+-transporting ATPase subunit delta [K02113]
  atpC (PSHI2_00250): F-type H+-transporting ATPase subunit epsilon [K02114]
  atpG (PSHI2_00230): F-type H+-transporting ATPase subunit gamma [K02115]
  ctaD (PSHI2_22340): (GenBank) cytochrome c oxidase subunit 1 [K02274; EC 7.1.1.9]
  PSHI2_22350: hypothetical protein [K02275; EC 7.1.1.9]
  coxC (PSHI2_22310): (GenBank) cytochrome c oxidase subunit III [K02276; EC 7.1.1.9]
  waaC1 (PSHI2_03040): (GenBank) LPS heptosyltransferase-1 [K02841; EC 2.4.99.23]
  waaF (PSHI2_20940): (GenBank) ADP-heptose--LPS heptosyltransferase II [K02843; EC 2.4.99.24]
  PSHI2_02970: hypothetical protein [K02847; EC 2.4.99.26]
  PSHI2_05330: LPS core biosynthesis protein [K02849; EC 2.4.99.25]
  ftsI (PSHI2_01750): (GenBank) peptidoglycan synthetase FtsI [K03587; EC 3.4.16.4]
  mtgA (PSHI2_07790): (GenBank) monofunctional biosynthetic peptidoglycan transglycosylase [K03814; EC 2.4.99.28]
  mrcA (PSHI2_00950): (GenBank) penicillin-binding protein 1A [K05366; EC 2.4.99.28, 3.4.16.4]
  mrdA (PSHI2_23210): (GenBank) penicillin-binding protein [K05515; EC 3.4.16.4]
  dacB (PSHI2_20840): (GenBank) peptidase [K07259; EC 3.4.16.4, 3.4.21.-]
  PSHI2_00380: cytochrome c551 [K08738]

## Modules complete in this genome
  Valine/isoleucine biosynthesis, pyruvate => valine / 2-oxobutanoate => isoleucine (M00019)
  Serine biosynthesis, glycerate-3P => serine (M00020)
  Shikimate pathway, phosphoenolpyruvate + erythrose-4P => chorismate (M00022)
  Tryptophan biosynthesis, chorismate => tryptophan (M00023)
  Phenylalanine biosynthesis, chorismate => phenylpyruvate => phenylalanine (M00024)
  Tyrosine biosynthesis, chorismate => HPP => tyrosine (M00025)
  Histidine biosynthesis, PRPP => histidine (M00026)
  Ornithine biosynthesis, glutamate => ornithine (M00028)
  De novo purine biosynthesis, PRPP + glutamine => IMP (M00048)
  Adenine ribonucleotide biosynthesis, IMP => ADP,ATP (M00049)
  Guanine ribonucleotide biosynthesis, IMP => GDP,GTP (M00050)
  Pyrimidine ribonucleotide biosynthesis, UMP => UDP/UTP,CDP/CTP (M00052)
  Deoxyribonucleotide biosynthesis, ADP/GDP/CDP/UDP => dATP/dGTP/dCTP/dUTP (M00053)
  beta-Oxidation, acyl-CoA synthesis (M00086)
  CMP-KDO biosynthesis, ribulose-5P => CMP-KDO (M00063)
  ADP-LDmanHep biosynthesis, sedoheptulose-7P => ADP-LDmanHep (M00064)
  C1-unit interconversion, prokaryotes (M00140)
  NADH:quinone oxidoreductase, prokaryotes (M00144)
  Succinate dehydrogenase, prokaryotes (M00149)
  Citrate cycle, first carbon oxidation, oxaloacetate => 2-oxoglutarate (M00010)
  Citrate cycle, second carbon oxidation, 2-oxoglutarate => oxaloacetate (M00011)
  Glyoxylate cycle (M00012)
  Glycolysis, core module involving three-carbon compounds (M00002)
  Gluconeogenesis, oxaloacetate => fructose-6P (M00003)
  PRPP biosynthesis, ribose-5P => PRPP (M00005)
  NAD biosynthesis, aspartate => quinolinate => NAD (M00115)
  Glutathione biosynthesis, glutamate => glutathione (M00118)
  Pantothenate biosynthesis, valine/L-aspartate => pantothenate (M00119)
  Pentose phosphate pathway, non-oxidative phase, fructose-6P => ribose-5P (M00007)
  Citrate cycle (TCA cycle, Krebs cycle) (M00009)
  Proline biosynthesis, glutamate => proline (M00015)
  Lysine biosynthesis, succinyl-DAP pathway, aspartate => lysine (M00016)
  Threonine biosynthesis, aspartate => homoserine => threonine (M00018)
  Coenzyme A biosynthesis, pantothenate => CoA (M00120)
  Heme biosynthesis, plants and bacteria, glutamate => heme (M00121)
  Biotin biosynthesis, pimeloyl-ACP/CoA => biotin (M00123)
  Lycopene biosynthesis, geranylgeranyl-PP => lycopene (M00097)
  Cytochrome bc1 complex respiratory unit (M00151)
  Cytochrome c oxidase, prokaryotes (M00155)
  Glycine cleavage system (M00621)
  Assimilatory nitrate reduction, nitrate => ammonia (M00531)
  Sulfur oxidation, SOX system, thiosulfate => sulfate (M00595)
  Isoleucine biosynthesis, threonine => 2-oxobutanoate => isoleucine (M00570)
  F-type ATPase, prokaryotes and chloroplasts (M00157)
  Leucine biosynthesis, 2-oxoisovalerate => 2-oxoisocaproate (M00432)
  Fatty acid biosynthesis, initiation (M00082)
  Fatty acid biosynthesis, elongation (M00083)
  Pyruvate oxidation, pyruvate => acetyl-CoA (M00307)
  beta-Oxidation (M00087)
  Phosphatidylethanolamine (PE) biosynthesis, PA => PS => PE (M00093)
  Arginine biosynthesis, ornithine => arginine (M00844)
  dTDP-L-Rha biosynthesis, Glc-1P => dTDP-L-Rha (M00793)
  Lipoic acid biosynthesis, plants and bacteria, octanoyl-ACP => dihydrolipoyl-E2/H (M00881)
  Molybdenum cofactor biosynthesis, GTP => molybdenum cofactor (M00880)
  Pyrimidine deoxyribonucleotide biosynthesis, UDP => dTTP (M00938)
  UDP-GlcNAc biosynthesis, prokaryotes, Fru-6P => UDP-GlcNAc (M00909)
  UDP-MurNAc biosynthesis, Fru-6P => UDP-MurNAc (M00995)
  PreQ1 biosynthesis, GTP => 7-Aminomethyl-7-deazaguanine (M00988)
  Spirilloxanthin biosynthesis, bacteria, lycopene => spirilloxanthin (M01039)
  GDP-D-Rha4N biosynthesis, Fru-6P => GDP-D-Rha4N (M01006)
  UDP-MurNAc biosynthesis, anhMurNAc => UDP-MurNAc (M00996)
  GDP-Man biosynthesis, Fru-6P => GDP-Man (M01000)
  GDP-6-deoxy-Tal biosynthesis, GDP-Man => GDP-6-deoxy-Tal (M01019)
